all_models_refined (auz107/DS_Lab), a genome-scale metabolic model of Scheffersomyces stipitis: subsystems with one or two reactions

Flavonoid biosynthesis
1. flavanone,2-oxoglutarate:oxygen oxidoreductase (3-hydroxylating) (r124)
   2-Oxoglutarate_C5H6O5 + Oxygen_O2 + Naringenin_C15H12O5 → CO2_CO2 + Succinate_C4H6O4 + Dihydrokaempferol_C15H12O6
   Genes: PICST_32280
2. cis-3,4-leucopelargonidin:NADP+ 4-oxidoreductase (r45)
   H+_H + NADPH_C21H30N7O17P3 + Dihydrokaempferol_C15H12O6 → NADP+_C21H29N7O17P3 + cis-3,4-Leucopelargonidin_C15H14O6
   Genes: PICST_48452 or PICST_31015 or PICST_63050 or PICST_88249

Ascorbate and aldarate metabolism
1. L-ascorbate:oxygen oxidoreductase (r105)
   4 H+_H + Oxygen_O2 + 4 Fe2+_Fe → 2 H2O_H2O + 4 Fe3+_Fe
   Genes: PICST_79365

Nitrogen metabolism
1. nitric oxide, NAD(P)H2:oxygen oxidoreductase (r125)
   NADH_C21H29N7O14P2 + H+_H + 2 Oxygen_O2 + 2 Nitric oxide_NO ⇌ NAD+_C21H28N7O14P2 + 2 Nitrate_HNO3
   Genes: PICST_88330
2. L-glutamate:ferredoxin oxidoreductase (transaminating) (r255)
   2 H+_H + 2-Oxoglutarate_C5H6O5 + L-Glutamine_C5H10N2O3 + 2 Reduced ferredoxin → 2 L-Glutamate_C5H9NO4 + 2 Oxidized ferredoxin
   Genes: PICST_87428

alpha-Linolenic acid metabolism
1. Oxidoreductases (r132)
   2 NADPH_C21H30N7O17P3 + Oxygen_O2 + (9Z,12Z,15Z)-Octadecatrienoic acid_C18H30O2 → 2 H2O_H2O + NADP+_C21H29N7O17P3 + (6Z,9Z,12Z,15Z)-Octadecatetraenoic acid_C18H28O2
   Genes: PICST_72518 or PICST_81126

Synthesis of unsaturated  fatty acids
1. Oxidoreductases (r133)
   Oxygen_O2 + (9Z,12Z,15Z)-Octadecatrienoic acid_C18H30O2 → 2 H2O_H2O + Stearidonic acid_C18H28O2
   Genes: PICST_72518 or PICST_81126

Steroid hormone biosynthesis
1. 3-Oxo-5alpha-steroid:(acceptor) delta4-oxidoreductase (r238)
   NAD+_C21H28N7O14P2 + 3-Oxo-5alpha-steroid_C19H30O ⇌ NADH_C21H29N7O14P2 + 3-Oxo-delta4-steroid_C19H28O + Reduced acceptor
   Genes: PICST_31592

Tropane, piperidine and pyridine alkaloid biosynthesis
1. primary-amine oxidase (r247)
   H2O_H2O + Oxygen_O2 + Cadaverine_C5H14N2 → H2O2_H2O2 + NH3_NH3 + 5-Aminopentanal_C5H11NO
   Genes: PICST_55523 or PICST_83878

general reaction
1. protein N6-(dihydrolipoyl)lysine:NAD+ oxidoreductase (r287)
   Enzyme N6-(dihydrolipoyl)lysine_C8H16NOS2R + NAD+_C21H28N7O14P2 ⇌ H+_H + Enzyme N6-(lipoyl)lysine_C8H14NOS2R + NADH_C21H29N7O14P2
   Genes: PICST_36951
2. UDPglucose:sterol 3-O-beta-D-glucosyltransferase (r459)
   UDP-glucose_C15H24N2O17P2 + Sterol_C17H28O ⇌ UDP_C9H14N2O12P2 + Sterol 3-beta-D-glucoside_C23H38O6
   Genes: PICST_191

Modification in tRNA
1. S-Adenosyl-L-methionine:tRNA guanine N2-methyltransferase (r305)
   tRNA(Ala) + S-Adenosyl-L-methionine_C15H22N6O5S ⇌ S-Adenosyl-L-homocysteine_C14H20N6O5S + tRNA containing N2-methylguanine
   Genes: PICST_65944

Glycan biosynthesis
1. Transferases (r334)
   Palmitoyl-CoA_C37H66N7O17P3S + G00144 ⇌ CoA_C21H36N7O16P3S + G00145

Synthesis and degradation of ketone bodies
1. acetyl-CoA:acetoacetyl-CoA C-acetyltransferase (r427)
   CoA_C21H36N7O16P3S + (S)-3-Hydroxy-3-methylglutaryl-CoA_C27H44N7O20P3S ⇌ H2O_H2O + Acetyl-CoA_C23H38N7O17P3S + Acetoacetyl-CoA_C25H40N7O18P3S
   Genes: PICST_83020

High-mannose type N-glycan biosynthesis
1. alpha 1,2-mannosyloligosaccharide alpha-D-mannohydrolase (r761)
   H2O_H2O + G00011 → D-Mannose_C6H12O6 + G10694
   Genes: PICST_35546 and PICST_84949
2. initiation-specific alpha-1,6-mannosyltransferase (r462)
   GDP-D-mannose_C16H25N5O16P2 + G10694 → GDP_C10H15N5O11P2 + G01813
   Genes: PICST_76016

Ether lipid metabolism
1. Transferring nitrogenous groups (r517)
   O-1-Alk-1-enyl-2-acyl-sn-glycero-3-phosphoethanolamine_C8H14NO7PR2 + Choline_C5H14NO ⇌ Plasmenylcholine_C11H21NO7PR2 + Ethanolamine_C2H7NO
   Genes: PICST_57121
2. Hydrolases (r744)
   H2O_H2O + 1-(1-Alkenyl)-sn-glycero-3-phosphoethanolamine_C7H15NO6PR → 1-(1-Alkenyl)-sn-glycerol_C5H9O3R + Ethanolamine phosphate_C2H8NO4P
   Genes: PICST_67678

Other glycan degradation
1. alpha-mannosidase (r769)
   H2O_H2O + G00309 ⇌ D-Mannose_C6H12O6 + G00319
   Genes: PICST_83621

Arachidonic acid metabolism
1. (7E,9E,11Z,14Z)-(5S,6S)-5,6-Epoxyicosa-7,9,11,14-tetraenoate hydrolase (r780)
   H2O_H2O + Leukotriene A4_C20H30O3 → Leukotriene B4_C20H32O4
   Genes: PICST_76777 or PICST_82220

tRNA Processing
1. tRNA-uridine uracilmutase (r993)
   tRNA ⇌ tRNAP
   Genes: PICST_33477 or PICST_61490 or PICST_83606 or PICST_65944

Butanoate metabolism
1. Acetoacetate:CoA ligase (AMP-forming) (r1039)
   CoA_C21H36N7O16P3S + ATP_C10H16N5O13P3 + Acetoacetate_C4H6O3 ⇌ Diphosphate_P2H4O7 + AMP_C10H14N5O7P + Acetoacetyl-CoA_C25H40N7O18P3S

Transport reaction
1. PlasmaMembraneTransportReaction (r1281)
   D-Mannose_C6H12O6 (m530) → D-Mannose_C6H12O6 (m528)

Biomass
1. Biomass formation (biomass)
   39.92 ATP_C10H16N5O13P3 + 39.92 H2O_H2O + 1.798 1,3-beta-D-Glucan + 0.0102 alpha,alpha-Trehalose_C12H22O11 + 0.178 Glycogen_C24H42O21 + 0.078 AMP_C10H14N5O7P + 0.496 L-Alanine_C3H7NO2 + 0.447 L-Glutamate_C5H9NO4 + 0.1 L-Aspartate_C4H7NO4 + 0.1783 L-Arginine_C6H14N4O2 + 0.0719 L-Asparagine_C4H8N2O3 + 0.447 L-Glutamine_C5H10N2O3 + 0.0258 L-Ornithine_C5H12N2O2 + 0.141 L-Proline_C5H9NO2 + 0.2 L-Lysine_C6H14N2O2 + 0.186 Glycine_C2H5NO2 + 0.166 L-Valine_C5H11NO2 + 0.0799 L-Leucine_C6H13NO2 + 0.138 L-Isoleucine_C6H13NO2 + 0.0315 L-Phenylalanine_C9H11NO2 + 0.033 L-Tyrosine_C9H11NO3 + 0.1359 L-Serine_C3H7NO3 + 0.0483 L-Tryptophan_C11H12N2O2 + 0.128 L-Threonine_C4H9NO3 + 0.0415 L-Cysteine_C3H7NO2S + 0.1577 L-Methionine_C5H11NO2S + 0.05469 GMP_C10H14N5O8P + 0.0063 dGMP_C10H14N5O7P + 0.009 dAMP_C10H14N5O6P + 0.0781 UMP_C9H13N2O9P + 0.0545 CMP_C9H14N3O8P + 0.0063 dCMP_C9H14N3O7P + 0.009 dTMP_C10H15N2O8P + 0.0179 (9Z,12Z,15Z)-Octadecatrienoic acid_C18H30O2 + 0.143 L-Histidine_C6H9N3O2 + 0.0119 Hexadecanoic acid_C16H32O2 + 0.0029 Octadecanoic acid_C18H36O2 + 0.0043 (9Z)-Hexadecenoic acid_C16H30O2 + 0.0199 (9Z)-Octadecenoic acid_C18H34O2 + 0.0218 (9Z,12Z)-Octadecadienoic acid_C18H32O2 + 0.001 1,2-Diacyl-sn-glycerol 3-phosphate_C5H7O8PR2 + 0.001 Phosphatidylserine_C8H12NO10PR2 + 0.002 Cardiolipin_C13H18O17P2R4 + 0.064 Phosphatidylethanolamine_C7H12NO8PR2 + 0.116 Phosphatidylcholine_C10H18NO8PR2 + 0.003 1-Phosphatidyl-D-myo-inositol_C11H17O13PR2 + 0.002 Zymosterol_C27H44O + 0.0388 Ergosterol_C28H44O + 0.0007 Episterol_C28H46O + 0.0007 Fecosterol_C28H46O + 0.0002 Lanosterol_C30H50O → 39.92 ADP_C10H15N5O10P2 + 39.92 Orthophosphate_H3PO4 + Biomass

Peroxisomal Transport
1. H2O peroxisomal transport (r1197)
   H2O_H2O (m1228) ⇌ H2O_H2O (m60)
2. Citrate peroxisomal transport (r1198)
   Citrate_C6H8O7 (m822) ⇌ Citrate_C6H8O7 (m1234)